AGORA2 Pseudomonas aeruginosa PA45: Others
Organism: Pseudomonas aeruginosa PA45
6 reactions and 13 genes.
Reactions are grouped by the subsystem they have in other AGORA2 strains.

1. NG,NG-Dimethyl-L-arginine dimethylamidohydrolase, EC 3.5.3.18
   NG,NG-Dimethyl-L-arginine + H2O <=> L-citrulline + Dimethylamine  (cytoplasm)
   Genes: H734_RS01335

2. Malonate decarboxylase, EC 4.1.1.89
   Malonate + H+ => Acetate + CO2  (cytoplasm)
   Genes: unknown gene and H734_RS27970 and H734_RS27965 and H734_RS27975 and unknown gene and WP_031628460.1 and H734_RS27950

3. Protein arginine iminohydrolase
   L-Arginyl-Protein + H2O + H+ <=> Ammonium + Protein L-citrulline  (cytoplasm)
   Genes: H734_RS02915

4. NADPH protein-disulfide oxidoreductase
   NADP+ + Protein dithiol <=> H+ + NADPH + Protein disulfide  (cytoplasm)
   Genes: H734_RS08000 or H734_RS23050

5. triphosphoribosyl-dephospho-CoA synthase
   ATP + Dephospho-CoA + H+ <=> Adenine + 2-(5-triphosphoribosyl)-3-dephospho-CoA  (cytoplasm)
   Genes: H734_RS28975 or WP_003094968.1 or H734_RS22025

6. Peptide-methionine thioredoxin-disulfide S-oxidoreductase
   H2O + Peptide-L-methionine + Oxidized thioredoxin <=> Peptide-L-methionine (R)-S-oxide + Reduced thioredoxin  (cytoplasm)
   Genes: H734_RS10400

Genes: H734_RS01335, H734_RS27970, H734_RS27965, H734_RS27975, WP_031628460.1, H734_RS27950, H734_RS02915, H734_RS08000, H734_RS23050, H734_RS28975, WP_003094968.1, H734_RS22025, H734_RS10400